Path2Models BMID000000141886: Pyrimidine metabolism
Organism: Streptosporangium roseum (strain ATCC 12428 / DSM 43021 / JCM 3005 / NI 9100)
74 reactions and 92 genes.
The model assigns no subsystems; reactions are grouped by the KEGG pathway of their KEGG reaction, so a group may be only a fragment of its pathway. Arrows are two-way because the pipeline did not curate directions.

reaction | equation | compartment | EC | gene rule | PMID
MNXR56029_i: ATP:UMP phosphotransferase | UDP + ADP <=> ATP + UMP(2-) | intracellular | 2.7.4.14, 2.7.4.22, 2.7.4.25, 2.7.4.4 | Sros_1865 or Sros_2999 or MetaCyc_GI0V_1879_MONOMER or MetaCyc_GI0V_3022_MONOMER | -
MNXR56037_i: UMP:diphosphate phospho-alpha-D-ribosyltransferase | uracil + 5-phosphoribosyl diphosphate <=> diphosphate(3-) + UMP(2-) | intracellular | 2.4.2.9 | Sros_2804 or Sros_9322 or MetaCyc_GI0V_2826_MONOMER or MetaCyc_GI0V_9410_MONOMER | -
MNXR55810_i: Orotidine-5'-phosphate:diphosphate phospho-alpha-D-ribosyl-transferase | orotate + 5-phosphoribosyl diphosphate <=> diphosphate(3-) + orotidine 5'-phosphate(3-) | intracellular | 2.4.2.10 | Sros_0394 or MetaCyc_GI0V_400_MONOMER | -
MNXR3967_i: orotidine-5'-phosphate carboxy-lyase (UMP-forming) | H(+) + orotidine 5'-phosphate(3-) <=> CO(2) + UMP(2-) | intracellular | 4.1.1.23 | Sros_2811 or MetaCyc_GI0V_2833_MONOMER | -
MNXR5290_i: N-Carbamoyl-beta-alanine amidohydrolase | 2 H(+) + H2O + N-carbamoyl-beta-alaninate <=> CO(2) + beta-alanine zwitterion + NH4(+) | intracellular | 3.5.1.6 | - | -
MNXR1476_i: CTP aminohydrolase | H(+) + H2O + CTP(3-) <=> UTP (3-) + NH4(+) | intracellular | 3.5.4.13 | Sros_0890 | -
MNXR1317_i: UTP:ammonia ligase (ADP-forming) | 2 H(+) + CTP(3-) + ADP + phosphate <=> UTP (3-) + NH4(+) + ATP | intracellular | 6.3.4.2 | Sros_2990 | -
MNXR1374_i: Cytidine aminohydrolase | H(+) + H2O + cytidine <=> NH4(+) + uridine | intracellular | 3.5.4.5 | Sros_1273 or MetaCyc_GI0V_1285_MONOMER or MetaCyc_GI0V_4155_MONOMER or MetaCyc_GI0V_4888_MONOMER | -
MNXR1306_i: Cytosine aminohydrolase | H(+) + H2O + cytosine <=> NH4(+) + uracil | intracellular | 3.5.4.1 | Sros_3184 or MetaCyc_GI0V_3208_MONOMER or MetaCyc_GI0V_4598_MONOMER or MetaCyc_GI0V_6919_MONOMER | -
MNXR1475_i: dCTP aminohydrolase | H(+) + H2O + dCTP(3-) <=> NH4(+) + dUTP(3-) | intracellular | 3.5.4.13, 3.5.4.14 | Sros_0890 or MetaCyc_GI0V_900_MONOMER | -
MNXR1816_i: dUTP nucleotidohydrolase | H2O + dUTP(3-) <=> H(+) + diphosphate(3-) + dUMP | intracellular | 3.6.1.19, 3.6.1.23 | Sros_6764 or Sros_1735 or Sros_8583 or MetaCyc_GI0V_6809_MONOMER | -
MNXR56041_i: ATP:dUMP phosphotransferase | dUDP + ADP <=> dUMP + ATP | intracellular | 2.7.4.14, 2.7.4.22, 2.7.4.25, 2.7.4.4, 2.7.4.9, 2.7.4.- | Sros_9221 | -
MNXR1812_i: ATP:deoxyuridine 5'-phosphotransferase | H(+) + dUMP + ADP <=> ATP + 2'-deoxyuridine | intracellular | 2.7.1.21, 2.7.1.76 | Sros_6597 or MetaCyc_GI0V_6642_MONOMER | -
MNXR1478_i: Deoxycytidine aminohydrolase | H(+) + H2O + 2'-deoxycytidine <=> NH4(+) + 2'-deoxyuridine | intracellular | 3.5.4.14, 3.5.4.5 | Sros_1273 | -
MNXR1813_i: deoxyuridine:orthophosphate 2-deoxy-D-ribosyltransferase | 2'-deoxyuridine + phosphate <=> uracil + 2-deoxy-alpha-D-ribose 1-phosphate(2-) | intracellular | 2.4.2.1, 2.4.2.2, 2.4.2.23, 2.4.2.4 | Sros_1283 or Sros_1274 or MetaCyc_GI0V_1286_MONOMER | -
MNXR5093_i: thymidine:phosphate deoxy-alpha-D-ribosyltransferase | thymidine + phosphate <=> thymine + 2-deoxy-alpha-D-ribose 1-phosphate(2-) | intracellular | 2.4.2.2, 2.4.2.4 | Sros_1274 or MetaCyc_GI0V_1286_MONOMER | -
MNXR9867_i: 5-Methylcytosine aminohydrolase | H(+) + H2O + 5-methylcytosine <=> NH4(+) + thymine | intracellular | 3.5.4.1 | Sros_3184 | -
MNXR19160_i: R09983 | H(+) + H2O + (Z)-3-aminoacrylate <=> NH4(+) + 3-oxopropanoate | intracellular | 3.5.1.- | - | -
MNXR8993_i: 3-hydroxypropionate:NADP+ oxidoreductase | H(+) + 3-oxopropanoate + NADPH <=> NADP(+) + 3-hydroxypropanoate | intracellular | 1.1.1.-, 1.1.1.298 | Sros_3014 | -
MNXR5117_i: NADPH:oxidized-thioredoxin oxidoreductase | H(+) + thioredoxin disulfide + NADPH <=> thioredoxin + NADP(+) | intracellular | 1.6.4.5, 1.8.1.9 | Sros_2038 or Sros_4028 or Sros_9376 or MetaCyc_GI0V_9464_MONOMER or MetaCyc_GI0V_4058_MONOMER | -
MNXR1810_i: 5,6-Dihydrouracil:NADP+ oxidoreductase | H(+) + uracil + NADPH <=> NADP(+) + 5,6-dihydrouracil | intracellular | 1.3.1.1, 1.3.1.2 | - | -
MNXR1580_i: 5,6-Dihydrouracil amidohydrolase | H2O + 5,6-dihydrouracil <=> H(+) + N-carbamoyl-beta-alaninate | intracellular | 3.5.2.2 | Sros_6635 or MetaCyc_GI0V_3392_MONOMER or MetaCyc_GI0V_4071_MONOMER or MetaCyc_GI0V_6680_MONOMER | -
MNXR1811_i: 5,6-Dihydrothymine:NADP+ oxidoreductase | H(+) + thymine + NADPH <=> NADP(+) + 5,6-dihydrothymine | intracellular | 1.3.1.2 | - | -
MNXR55230_i: 5,6-Dihydrothymine amidohydrolase | H2O + 5,6-dihydrothymine <=> H(+) + 3-ureido-isobutyrate | intracellular | 3.5.2.2 | Sros_6635 or MetaCyc_GI0V_3392_MONOMER or MetaCyc_GI0V_4071_MONOMER or MetaCyc_GI0V_6680_MONOMER | -
MNXR55892_i: 2'-Deoxyuridine 5'-diphosphate:oxidized-thioredoxin 2'-oxidoreductase | thioredoxin + UDP <=> thioredoxin disulfide + H2O + dUDP | intracellular | 1.17.4.1 | Sros_6268 or Sros_6269 or Sros_7129 or MetaCyc_GI0V_6309_MONOMER or MetaCyc_GI0V_6310_MONOMER or MetaCyc_GI0V_7176_MONOMER | -
MNXR55763_i: ATP:dUDP phosphotransferase | H(+) + ATP + dUDP <=> dUTP(3-) + ADP | intracellular | 2.7.4.6 | Sros_7283 | -
MNXR55890_i: 2'-Deoxycytidine diphosphate:oxidized-thioredoxin 2'-oxidoreductase | thioredoxin + CDP <=> thioredoxin disulfide + H2O + dCDP | intracellular | 1.17.4.1 | Sros_6268 or Sros_6269 or Sros_7129 | -
MNXR55764_i: ATP:dCDP phosphotransferase | H(+) + ATP + dCDP <=> dCTP(3-) + ADP | intracellular | 2.7.4.6 | Sros_7283 or MetaCyc_GI0V_7333_MONOMER | -
MNXR14584_i: Deoxycytidine triphosphate:DNA deoxynucleotidyltransferase (DNA-directed) | diphosphate(3-) + DNA <=> dCTP(3-) + DNA | intracellular | 2.7.7.7 | Sros_0002 or Sros_2278 or Sros_2682 or Sros_2892 or Sros_2966 or Sros_3860 or Sros_6678 or Sros_9220 or Sros_9315 | -
MNXR14585_i: deoxythymidine triphosphate:DNA deoxynucleotidyltransferase (DNA-directed) | diphosphate(3-) + DNA <=> dTTP(3-) + DNA | intracellular | 2.7.7.7 | Sros_0002 or Sros_2278 or Sros_2682 or Sros_2892 or Sros_2966 or Sros_3860 or Sros_6678 or Sros_9220 or Sros_9315 | -
MNXR55761_i: ATP:dTDP phosphotransferase | H(+) + dTDP + ATP <=> dTTP(3-) + ADP | intracellular | 2.7.4.6 | Sros_7283 or MetaCyc_GI0V_7333_MONOMER | -
MNXR55188_i: ATP:dCMP phosphotransferase | dCDP + ADP <=> dCMP(2-) + ATP | intracellular | 2.7.4.14, 2.7.4.25, 2.7.4.- | Sros_2999 or MetaCyc_GI0V_3022_MONOMER | -
MNXR3876_i: 2'-Deoxycytidine 5'-monophosphate phosphohydrolase | H2O + dCMP(2-) <=> 2'-deoxycytidine + phosphate | intracellular | 3.1.3.-, 3.1.3.5 | Sros_0894 | -
MNXR55753_i: dCDP nucleotidohydrolase | H2O + dCDP <=> H(+) + dCMP(2-) + phosphate | intracellular | 3.6.1.12, 3.6.1.15, 3.6.1.19, 3.6.1.6, 3.6.1.9 | Sros_2999 | -
MNXR1461_i: dCMP aminohydrolase | H(+) + H2O + dCMP(2-) <=> NH4(+) + dUMP | intracellular | 3.5.4.12, 3.5.4.14 | MetaCyc_GI0V_4155_MONOMER or MetaCyc_GI0V_4888_MONOMER or MetaCyc_GI0V_9407_MONOMER | -
MNXR5095_i: 5,10-Methylenetetrahydrofolate:dUMP C-methyltransferase | (6R)-5,10-methylenetetrahydrofolate + dUMP <=> dTMP + dihydrofolate(2-) | intracellular | 2.1.1.45 | Sros_0805 or Sros_4922 or MetaCyc_GI0V_4952_MONOMER | -
MNXR55303_i: ATP:dTMP phosphotransferase | dTDP + ADP <=> dTMP + ATP | intracellular | 2.7.4.12, 2.7.4.9 | Sros_9221 or MetaCyc_GI0V_9305_MONOMER | -
MNXR3878_i: Thymidylate 5'-phosphohydrolase | H2O + dTMP <=> thymidine + phosphate | intracellular | 3.1.3.35, 3.1.3.5 | Sros_0894 | -
MNXR5091_i: ATP:thymidine 5'-phosphotransferase | H(+) + dTMP + ADP <=> ATP + thymidine | intracellular | 2.7.1.21 | Sros_6597 or MetaCyc_GI0V_6642_MONOMER | -
MNXR56054_i: uracil hydro-lyase (adding D-ribose 5-phosphate;pseudouridine-5'-phosphate-forming) | H2O + pseudouridine 5'-phosphate(2-) <=> uracil + D-ribose 5-phosphate | intracellular | 3.2.-.-, 4.2.1.70 | Sros_6401 | -
MNXR4548_i: Uridine:phosphate alpha-D-ribosyltransferase | uridine + phosphate <=> uracil + alpha-D-ribose 1-phosphate(2-) | intracellular | 2.4.2.2, 2.4.2.3 | - | -
MNXR61268_i: uracil,FMNH2:oxygen oxidoreductase (uracil hydroxylating, ring-opening) | H(+) + (Z)-3-ureidoacrylate peracid + flavin mononucleotide <=> uracil + FMNH2 + dioxygen | intracellular | 1.14.99.46 | - | -
MNXR59212_i: uracil:acceptor oxidoreductase | 2 H(+) + AH2 + barbiturate <=> uracil + H2O + an oxidized electron acceptor | intracellular | 1.17.99.4 | - | -
MNXR59158_i: UTP:RNA uridylyltransferase | diphosphate(3-) + A 3'-phosphopolynucleotide <=> UTP (3-) + A 3'-phosphopolynucleotide | intracellular | 2.7.7.48, 2.7.7.52, 2.7.7.6 | Sros_1079 or Sros_1080 or Sros_1118 or Sros_2814 | -
MNXR59153_i: polyribonucleotide:phosphate uridylyltransferase | UDP + A 3'-phosphopolynucleotide <=> A 3'-phosphopolynucleotide + phosphate | intracellular | 2.7.7.8 | Sros_2132 | -
MNXR59157_i: CTP:RNA cytidylyltransferase (DNA-directed) | A 3'-phosphopolynucleotide + CTP(3-) <=> diphosphate(3-) + A 3'-phosphopolynucleotide | intracellular | 2.7.7.48, 2.7.7.6 | Sros_1079 or Sros_1080 or Sros_1118 or Sros_2814 | -
MNXR59155_i: polyribonucleotide:phosphate cytidylyltransferase | CDP + A 3'-phosphopolynucleotide <=> A 3'-phosphopolynucleotide + phosphate | intracellular | 2.7.7.8 | Sros_2132 | -
MNXR3903_i: Uridine triphosphate pyrophosphohydrolase | H(+) + diphosphate(3-) + UMP(2-) <=> UTP (3-) + H2O | intracellular | 3.1.3.31, 3.1.4.1, 3.6.1.19, 3.6.1.23, 3.6.1.8, 3.6.1.9 | Sros_1735 or Sros_8583 | -
MNXR55759_i: ATP:UDP phosphotransferase | H(+) + UDP + ATP <=> UTP (3-) + ADP | intracellular | 2.7.4.6 | Sros_7283 or MetaCyc_GI0V_7333_MONOMER | -
MNXR32700_i: UTP:L-glutamine amido-ligase (ADP-forming) | 2 H(+) + CTP(3-) + ADP + L-glutamate + phosphate <=> UTP (3-) + H2O + ATP + L-glutamine zwitterion | intracellular | 6.3.4.2 | Sros_2990 or MetaCyc_GI0V_3013_MONOMER or MetaCyc_GI0V_4559_MONOMER | -
MNXR33037_i: hydrogen-carbonate:L-glutamine amido-ligase (ADP-forming, carbamate-phosphorylating) | H2O + 2 ATP + L-glutamine zwitterion + bicarbonate <=> 2 H(+) + carbamoyl phosphate(2-) + 2 ADP + L-glutamate + phosphate | intracellular | 6.3.5.5 | Sros_2807 or Sros_2808 or MetaCyc_GI0V_1311_MONOMER or MetaCyc_GI0V_2830_MONOMER or MetaCyc_GI0V_3824_MONOMER or MetaCyc_GI0V_5410_MONOMER or MetaCyc_GI0V_6403_MONOMER or MetaCyc_GI0V_2829_MONOMER | -
MNXR856_i: carbamoyl-phosphate:L-aspartate carbamoyltransferase | H(+) + N-carbamoyl-L-aspartate(2-) + phosphate <=> carbamoyl phosphate(2-) + L-aspartate(1-) | intracellular | 2.1.3.2 | Sros_2805 or MetaCyc_GI0V_2827_MONOMER | -
MNXR55756_i: UTP phosphohydrolase | H(+) + H(+) + UDP + phosphate <=> UTP (3-) + H2O | intracellular | 3.1.3.31, 3.1.3.8, 3.6.1.15, 3.6.1.28, 3.6.1.3, 3.6.1.39, 3.6.1.5, 3.6.1.6, 3.6.1.9, 3.6.3.44, 3.6.4.1, 3.6.4.12, 3.6.4.13, 3.6.4.2, 3.6.4.8, 3.6.4.9 | - | -
MNXR3875_i: Uridine 5'-monophosphate phosphohydrolase | H2O + UMP(2-) <=> uridine + phosphate | intracellular | 3.1.3.1, 3.1.3.2, 3.1.3.25, 3.1.3.31, 3.1.3.5, 3.1.4.16 | Sros_0894 | -
MNXR5306_i: ATP:uridine 5'-phosphotransferase | H(+) + ADP + UMP(2-) <=> uridine + ATP | intracellular | 2.7.1.48 | - | -
MNXR56043_i: GTP:uridine 5'-phosphotransferase | H(+) + uridine + GTP <=> H(+) + GDP(2-) + UMP(2-) | intracellular | 2.7.1.48 | - | -
MNXR55181_i: GTP:cytidine 5'-phosphotransferase | H(+) + cytidine + GTP <=> H(+) + GDP(2-) + CMP | intracellular | 2.7.1.-, 2.7.1.48 | - | -
MNXR55754_i: UDP phosphohydrolase | UDP + H2O <=> H(+) + UMP(2-) + phosphate | intracellular | 3.1.3.31, 3.6.1.15, 3.6.1.22, 3.6.1.42, 3.6.1.5, 3.6.1.6, 3.6.1.9, 3.6.4.9 | - | -
MNXR9364_i: (S)-dihydroorotate:fumarate oxidoreductase | orotate + succinate(2-) <=> (S)-dihydroorotate + fumarate(2-) | intracellular | 1.3.98.1 | Sros_2810 or Sros_9004 or MetaCyc_GI0V_2832_MONOMER or MetaCyc_GI0V_9083_MONOMER | -
MNXR1576_i: (S)-dihydroorotate amidohydrolase | H2O + (S)-dihydroorotate <=> H(+) + N-carbamoyl-L-aspartate(2-) | intracellular | 3.5.2.3 | Sros_2806 or MetaCyc_GI0V_2828_MONOMER | -
MNXR59294_i: (S)-dihydroorotate:quinone oxidoreductase | orotate + a quinol <=> a quinone + (S)-dihydroorotate | intracellular | 1.3.5.2 | Sros_2810 or Sros_9004 | -
MNXR5700_i: (S)-dihydroorotate:NAD+ oxidoreductase | H(+) + NADH(2-) + orotate <=> (S)-dihydroorotate + NAD(+) | intracellular | 1.3.1.14, 1.3.3.2, 1.3.99.11 | Sros_2810 or Sros_9004 or MetaCyc_GI0V_2832_MONOMER | -
MNXR19158_i: R09981 | H2O + (Z)-3-ureidoacrylate + NAD(+) <=> NADH(2-) + (Z)-3-ureidoacrylate peracid | intracellular | - | - | -
MNXR19130_i: (Z)-3-ureidoacrylate-peracid amidohydrolase | H2O + (Z)-3-ureidoacrylate peracid <=> H(+) + (Z)-3-aminoperacrylic acid + carbamate | intracellular | 3.5.1.-, 3.5.1.110 | - | -
MNXR3877_i: Cytidine-5'-monophosphate phosphohydrolase | H2O + CMP <=> cytidine + phosphate | intracellular | 3.1.3.1, 3.1.3.2, 3.1.3.5 | Sros_0894 | -
MNXR1376_i: ATP:cytidine 5'-phosphotransferase | H(+) + CMP + ADP <=> ATP + cytidine | intracellular | 2.7.1.-, 2.7.1.48, 2.7.1.76 | - | -
MNXR34_i: 2',3'-Cyclic UMP 3'-nucleotidohydrolase | H2O + 2',3'-cyclic UMP <=> H(+) + 3'-UMP | intracellular | 3.1.4.16 | Sros_7607 | -
MNXR35_i: 2',3'-Cyclic CMP 3'-nucleotidohydrolase | H2O + 2',3'-cyclic CMP <=> H(+) + 3'-CMP | intracellular | 3.1.4.16 | Sros_7607 | -
MNXR35683_i: Barbiturate amidohydrolase | H(+) + H2O + barbiturate <=> 3-oxo-3-ureidopropanoate | intracellular | 3.5.2.1 | MetaCyc_GI0V_6586_MONOMER | -
MNXR8736_i: 3-oxo-3-ureidopropanoate amidohydrolase (urea- and malonate-forming) | H(+) + urea + malonate(2-) <=> 3-oxo-3-ureidopropanoate + H2O | intracellular | 3.5.1.95 | - | -
MNXR55760_i: ATP:CDP phosphotransferase | H(+) + CDP + ATP <=> CTP(3-) + ADP | intracellular | 2.7.4.3, 2.7.4.6 | Sros_7283 or MetaCyc_GI0V_7333_MONOMER | -
MNXR55788_i: CTP phosphohydrolase | H2O + CTP(3-) <=> H(+) + CDP + phosphate | intracellular | 3.1.3.2, 3.1.3.8, 3.1.4.16, 3.1.4.37, 3.6.1.15, 3.6.1.28, 3.6.1.3, 3.6.1.5, 3.6.1.6, 3.6.1.9, 3.6.3.44, 3.6.4.1, 3.6.4.12, 3.6.4.13, 3.6.4.2, 3.6.4.8, 3.6.4.9 | - | -
MNXR55182_i: ATP:CMP phosphotransferase | CDP + ADP <=> ATP + CMP | intracellular | 2.7.4.14, 2.7.4.25, 2.7.4.3 | Sros_2999 or MetaCyc_GI0V_3022_MONOMER | -
MNXR59079_i: CDP phosphohydrolase | H2O + CDP <=> H(+) + CMP + phosphate | intracellular | 3.1.3.2, 3.1.3.31, 3.1.4.16, 3.1.4.37, 3.6.1.15, 3.6.1.5, 3.6.1.6, 3.6.1.9, 3.6.4.9 | - | -

Genes: Sros_6268, Sros_6269, Sros_7129, MetaCyc_GI0V_6309_MONOMER, MetaCyc_GI0V_6310_MONOMER, MetaCyc_GI0V_7176_MONOMER, Sros_1865, Sros_2999, MetaCyc_GI0V_1879_MONOMER, MetaCyc_GI0V_3022_MONOMER, Sros_2807, Sros_2808, MetaCyc_GI0V_1311_MONOMER, MetaCyc_GI0V_2830_MONOMER, MetaCyc_GI0V_3824_MONOMER, MetaCyc_GI0V_5410_MONOMER, MetaCyc_GI0V_6403_MONOMER, MetaCyc_GI0V_2829_MONOMER, Sros_2805, MetaCyc_GI0V_2827_MONOMER, Sros_2806, MetaCyc_GI0V_2828_MONOMER, Sros_2810, Sros_9004, MetaCyc_GI0V_2832_MONOMER, MetaCyc_GI0V_9083_MONOMER, Sros_0394, MetaCyc_GI0V_400_MONOMER, Sros_2132, Sros_1079, Sros_1080, Sros_1118, Sros_2814, Sros_7283, MetaCyc_GI0V_7333_MONOMER, Sros_0890, Sros_2990, MetaCyc_GI0V_3013_MONOMER, MetaCyc_GI0V_4559_MONOMER, Sros_2804, Sros_9322, MetaCyc_GI0V_2826_MONOMER, MetaCyc_GI0V_9410_MONOMER, Sros_0894, Sros_6635, MetaCyc_GI0V_3392_MONOMER, MetaCyc_GI0V_4071_MONOMER, MetaCyc_GI0V_6680_MONOMER, Sros_1273, MetaCyc_GI0V_1285_MONOMER, MetaCyc_GI0V_4155_MONOMER, MetaCyc_GI0V_4888_MONOMER, Sros_3184, MetaCyc_GI0V_3208_MONOMER, MetaCyc_GI0V_4598_MONOMER, MetaCyc_GI0V_6919_MONOMER, Sros_2038, Sros_4028, Sros_9376, MetaCyc_GI0V_9464_MONOMER, MetaCyc_GI0V_4058_MONOMER, MetaCyc_GI0V_900_MONOMER, Sros_0002, Sros_2278, Sros_2682, Sros_2892, Sros_2966, Sros_3860, Sros_6678, Sros_9220, Sros_9315, Sros_6764, Sros_1735, Sros_8583, MetaCyc_GI0V_6809_MONOMER, Sros_9221, Sros_6597, MetaCyc_GI0V_6642_MONOMER, Sros_1283, Sros_1274, MetaCyc_GI0V_1286_MONOMER, Sros_0805, Sros_4922, MetaCyc_GI0V_4952_MONOMER, MetaCyc_GI0V_9305_MONOMER, Sros_2811, MetaCyc_GI0V_2833_MONOMER, Sros_7607, Sros_3014, Sros_6401, MetaCyc_GI0V_6586_MONOMER, MetaCyc_GI0V_9407_MONOMER